One subsystem of 357544.13 (emmamglass/PATHGENN), a genome-scale metabolic model of Helicobacter pylori HPAG1: 19 reactions and 18 genes.
The model file names no subsystems; reactions are grouped by the subsystem or pathway that their identifiers have in BiGG, VMH, KEGG or MetaCyc, so a group may be only a fragment of its pathway.
Identifiers like hpa:HPAG1_0840 are KEGG genes, often of other species, which seem to stand in for this genome's matching genes.

reaction | equation | compartment | EC | gene rule | PMID
sedoheptulose 7-phosphate isomerase | Sedoheptulose7-phosphate ⇌ D-Glycero-D-manno-heptose7-phosphate | cytosol | 5.3.1.28 | hpa:HPAG1_0840 | -
D-glycero-D-manno-heptose 7-phosphate kinase | ATP + D-Glycero-D-manno-heptose7-phosphate ⇌ D-Glycero-D-manno-heptose1-7-bisphosphate + ADP + H+ | cytosol | 2.7.1.167 | hpa:HPAG1_0841 | -
D-Glycero-Beta-D-Manno-Heptose 1,7-Bisphosphate 7-Phosphohydrolase | H2O + D-Glycero-D-manno-heptose1-7-bisphosphate ⇌ Phosphate + D-Glycero-D-manno-heptose1-phosphate | cytosol | 3.1.3.82 | hpa:HPAG1_0843 | -
D-glycero-D-manno-hepose 1-phosphate adenyltransferase | D-Glycero-D-manno-heptose1-phosphate + ATP → ADP-D-glycero-D-manno-heptose + PPi | cytosol | 2.7.7.70 | hpa:HPAG1_0841 | -
ADP-D-glycero-D-manno-heptose 6-epimerase | ADP-D-glycero-D-manno-heptose ⇌ ADP-L-glycero-D-manno-heptose | cytosol | 5.1.3.20 | hpa:HPAG1_0842 | -
D-glycero-alpha-D-manno-heptose 7-phosphate aldose-ketose-isomerase | Sedoheptulose7-phosphate ⇌ (5R)-5-[(1R)-1-hydroxy-2-(phosphonatooxy)ethyl]-alpha-D-lyxopyranose | cytosol | 5.3.1.28 | hpa:HPAG1_0840 | -
Udp-2,3-Diacylglucosamine Pyrophosphatase | UDP-2,3-bis(3-hydroxytetradecanoyl)glucosamine + H2O → Lipid X + 2 H+ + UMP | cytosol | 3.6.1.54 | hpa:HPAG1_0998 | -
Udp-2,3-Bis(3-Hydroxytetradecanoyl)Glucosamine:2,3-Bis-(3-Hydroxytetradecanoyl)-Alpha-D-Glucosaminyl-1-Phosphate 2,3-Bis(3-Hydroxytetradecanoyl)-Glucosaminyltransferase | UDP-2,3-bis(3-hydroxytetradecanoyl)glucosamine + Lipid X ⇌ Lipid A disaccharide + UDP | cytosol | 2.4.1.182 | hpa:HPAG1_0850 or bacc:BRDCF_p905 | -
Lipid-A 4'-Kinase | ATP + Lipid A disaccharide ⇌ ADP + H+ + Lipid IV(A) | cytosol | 2.7.1.130 | hpa:HPAG1_0332 | -
Cmp-3-Deoxy-D-Manno-Oct-2-Ulosonate:Lipid Iva 3-Deoxy-D-Manno-Oct-2-Ulosonate Transferase | Lipid IV(A) + CMP-KDO ⇌ KDO-lipid IV(A) + CMP + H+ | cytosol | 2.4.99.12 | hhl:Halha_2401 or aace:A0U92_05830 or hpa:HPAG1_0941 | -
Cmp-3-Deoxy-D-Manno-Oct-2-Ulosonate:(Kdo)-Lipid Iva 3-Deoxy-D-Manno-Oct-2-Ulosonate Transferase | CMP-KDO + KDO-lipid IV(A) ⇌ kdo2-lipid iva + CMP + H+ | cytosol | 2.4.99.13 | hhl:Halha_2401 or aace:A0U92_05830 or hpa:HPAG1_0941 | -
LAUROYLACYLTRAN-RXN | kdo2-lipid iva + Dodecanoyl-ACP ⇌ Lauroyl-KDO2-lipid IV(A) + ACP | cytosol | 2.3.1.-, 2.3.1.241 | hpa:HPAG1_0282 | -
(3R)-3-Hydroxymyristoyl-[Acyl-Carrier Protein]:Udp-3-O-[(3R)-3-Hydroxymyristoyl]-Alpha-D-Glucosamine N-Acetyltransferase | ACP + UDP-2,3-bis(3-hydroxytetradecanoyl)glucosamine ⇌ UDP-3-O-(beta-hydroxymyristoyl)-D-glucosamine + HMA | cytosol | 2.3.1.191 | hpa:HPAG1_0190 | -
LpxC deacetylase | H2O + UDP-3-O-(beta-hydroxymyristoyl)-N-acetylglucosamine ⇌ Acetate + UDP-3-O-(beta-hydroxymyristoyl)-D-glucosamine | cytosol | 3.5.1.108 | hpa:HPAG1_0395 | -
(R)-3-Hydroxytetradecanoly-[Acyl-Carrier-Protein]:Udp-N-Acetyl-Glucosamine 3-O-(3-Hydroxytetradecanoyl)Transferase | UDP-N-acetylglucosamine + H+ + HMA ⇌ UDP-3-O-(beta-hydroxymyristoyl)-N-acetylglucosamine + ACP | cytosol | 2.3.1.129 | hpa:HPAG1_1321 | -
D-Glycero-Alpha-D-Manno-Heptose 1,7-Bisphosphate 7-Phosphohydrolase | (5R)-5-[(1R)-1-hydroxy-2-(phosphonatooxy)ethyl]-1-O-phosphonato-alpha-D-lyxopyranose + H2O ⇌ 1-O-phosphonato-D-glycero-alpha-D-manno-heptopyranose + Phosphate | cytosol | 3.1.3.83 | hpa:HPAG1_0843 | -
2-Dehydro-3-deoxy-D-octonate-8-phosphate | H2O + Phosphoenolpyruvate + D-Arabinose5-phosphate → Phosphate + 3-Deoxy-D-manno-octulosonate8-phosphate | cytosol | 2.5.1.55, 4.1.2.16 | hpa:HPAG1_0003 | -
3-Deoxy-Manno-Octulosonate-8-Phosphatase | 3-Deoxy-D-manno-octulosonate8-phosphate + H2O → KDO + Phosphate | cytosol | 3.1.3.45 | hpa:HPAG1_1519 | -
CTP:3-deoxy-D-manno-octulosonate cytidylyltransferase | CTP + KDO → CMP-KDO + PPi + H+ | cytosol | 2.7.7.38 | hpa:HPAG1_0233 | -

Genes: hpa:HPAG1_0840, hpa:HPAG1_0998, hpa:HPAG1_0190, hpa:HPAG1_0282, hhl:Halha_2401, aace:A0U92_05830, hpa:HPAG1_0941, hpa:HPAG1_0850, bacc:BRDCF_p905, hpa:HPAG1_1321, hpa:HPAG1_0841, hpa:HPAG1_0395, hpa:HPAG1_1519, hpa:HPAG1_0842, hpa:HPAG1_0332, hpa:HPAG1_0233, hpa:HPAG1_0843, hpa:HPAG1_0003

Subsystem: Lipopolysaccharide biosynthesis